# Cardiolipin Biosynthesis CL(13:0/15:0/a-15:0/i-18:0) (SMP0304041)

Organism: Mus musculus
Category: Metabolite Pathway / Metabolic

## Summary
Cardiolipin (CL) is an important component of the inner mitochondrial membrane where it constitutes about 20% of the total lipid composition. It is essential for the optimal function of numerous enzymes that are involved in mitochondrial energy metabolism (Wikipedia). Cardiolipin biosynthesis occurs mainly in the mitochondria, but there also exists an alternative synthesis route for CDP-diacylglycerol that takes place in the endoplasmic reticulum. This second route may supplement this pathway. All membrane-localized enzymes are coloured dark green in the image. First, dihydroxyacetone phosphate (or glycerone phosphate) from glycolysis is used by the cytosolic enzyme glycerol-3-phosphate dehydrogenase [NAD(+)] to synthesize sn-glycerol 3-phosphate. Second, the mitochondrial outer membrane enzyme glycerol-3-phosphate acyltransferase esterifies an acyl-group to the sn-1 position of sn-glycerol 3-phosphate to form 1-acyl-sn-glycerol 3-phosphate (lysophosphatidic acid or LPA). Third, the enzyme 1-acyl-sn-glycerol-3-phosphate acyltransferase converts LPA into phosphatidic acid (PA or 1,2-diacyl-sn-glycerol 3-phosphate) by esterifying an acyl-group to the sn-2 position of the glycerol backbone. PA is then transferred to the inner mitochondrial membrane to continue cardiolipin synthesis. Fourth, magnesium-dependent phosphatidate cytidylyltransferase catalyzes the conversion of PA into CDP-diacylglycerol. Fifth, CDP-diacylglycerol--glycerol-3-phosphate 3-phosphatidyltransferase synthesizes phosphatidylglycerophosphate (PGP). Sixth, phosphatidylglycerophosphatase and protein-tyrosine phosphatase dephosphorylates PGP to form phosphatidylglycerol (PG). Last, cardiolipin synthase catalyzes the synthesis of cardiolipin by transferring a phosphatidyl group from a second CDP-diacylglycerol to PG. It requires a divalent metal cation cofactor.

## Proteins
Glycerol-3-phosphate dehydrogenase [NAD(+)], cytoplasmic (Gpd1, P13707); Glycerol-3-phosphate dehydrogenase [NAD(+)], cytoplasmic (Gpd1, Q5DTS5); 1-Acyl-sn-glycerol-3-phosphate acyltransferase epsilon (Agpat5, Q9D1E8); 1-acyl-sn-glycerol-3-phosphate acyltransferase epsilon (Agpat5, Q8CGN6); Phosphatidate cytidylyltransferase 2 (Cds2, Q99L43); Phosphatidate cytidylyltransferase 2 (Cds2, Q6NSU1); CDP-diacylglycerol--glycerol-3-phosphate 3-phosphatidyltransferase, mitochondrial (Pgs1, Q8BHF7); CDP-diacylglycerol--glycerol-3-phosphate 3-phosphatidyltransferase, mitochondrial (Pgs1, Q8R4R7); Phosphatidylglycerophosphatase and protein-tyrosine phosphatase 1 (Ptpmt1, Q66GT5); Phosphatidylglycerophosphatase and protein-tyrosine phosphatase 1 (Ptpmt1, Q9D622); Glycerol-3-phosphate acyltransferase; Cardiolipin synthase

## Genes in the diagram
Gpam, Crls1

## Metabolites
CDP-DG(a-15:0/i-18:0); Coenzyme A; Cytidine monophosphate; Cytidine triphosphate; Dihydroxyacetone phosphate; Glycerol 3-phosphate; Hydrogen Ion; NAD; NADH; Pentadecanoyl-CoA; PG(16:0/16:0); Phosphate; Pyrophosphate; Tridecanoyl-CoA; Water

## Reactions among these elements
1. Dihydroxyacetone phosphate + NADH => Glycerol 3-phosphate + NAD; enzyme: Glycerol-3-phosphate dehydrogenase [NAD(+)], cytoplasmic (Gpd1)

## References
PMID 3027100, PMID 3755721, PMID 3015943, PMID 1721057, PMID 16682971, PMID 16141072